Cardiolipin Biosynthesis CL(10:0/a-15:0/17:0/18:0) (SMP0179617)

Organism: Homo sapiens
Category: Metabolic

Description
Cardiolipin (CL) is an important component of the inner mitochondrial membrane where it constitutes about 20% of the total lipid composition. It is essential for the optimal function of numerous enzymes that are involved in mitochondrial energy metabolism (Wikipedia). Cardiolipin biosynthesis occurs mainly in the mitochondria, but there also exists an alternative synthesis route for CDP-diacylglycerol that takes place in the endoplasmic reticulum. This second route may supplement this pathway. All membrane-localized enzymes are coloured dark green in the image. First, dihydroxyacetone phosphate (or glycerone phosphate) from glycolysis is used by the cytosolic enzyme glycerol-3-phosphate dehydrogenase [NAD(+)] to synthesize sn-glycerol 3-phosphate. Second, the mitochondrial outer membrane enzyme glycerol-3-phosphate acyltransferase esterifies an acyl-group to the sn-1 position of sn-glycerol 3-phosphate to form 1-acyl-sn-glycerol 3-phosphate (lysophosphatidic acid or LPA). Third, the enzyme 1-acyl-sn-glycerol-3-phosphate acyltransferase converts LPA into phosphatidic acid (PA or 1,2-diacyl-sn-glycerol 3-phosphate) by esterifying an acyl-group to the sn-2 position of the glycerol backbone. PA is then transferred to the inner mitochondrial membrane to continue cardiolipin synthesis. Fourth, magnesium-dependent phosphatidate cytidylyltransferase catalyzes the conversion of PA into CDP-diacylglycerol. Fifth, CDP-diacylglycerol--glycerol-3-phosphate 3-phosphatidyltransferase synthesizes phosphatidylglycerophosphate (PGP). Sixth, phosphatidylglycerophosphatase and protein-tyrosine phosphatase dephosphorylates PGP to form phosphatidylglycerol (PG). Last, cardiolipin synthase catalyzes the synthesis of cardiolipin by transferring a phosphatidyl group from a second CDP-diacylglycerol to PG. It requires a divalent metal cation cofactor.

References
PMID 16678169, PMID 21173190, PMID 22409430, PMID 18238778, PMID 16460752, PMID 24549054, PMID 7772607, PMID 14702039, PMID 17974005